One subsystem of CL_bin_11_pep (JianfengLiu1/Biohydrogen_GEMs_iMeta), a genome-scale metabolic model of an organism or community that the file does not name: 6 reactions and 1 gene.
The model file names no subsystems; reactions are grouped by the subsystem or pathway that their identifiers have in BiGG, VMH, KEGG or MetaCyc, so a group may be only a fragment of its pathway.

1. D amino valeric acid transport via diffusion  extracellular to periplasm
   5-Aminopentanoate [extracellular space] <=> 5-Aminopentanoate [periplasm]

2. Guanine transport via diffusion (extracellular to periplasm)
   Guanine [extracellular space] <=> Guanine [periplasm]

3. M xylene  outer membrane porin transport
   M-Xylene [extracellular space] <=> M-Xylene [periplasm]

4. P xylene  outer membrane porin transport
   P-methyltoluene [extracellular space] <=> P-methyltoluene [periplasm]

5. Novobiocin transport via diffusion (extracellular to periplasm)
   Novobiocin [extracellular space] <=> Novobiocin [periplasm]
   Genes: none (spontaneous)

6. Novobiocin transport via TolC system
   H+ [periplasm] + Novobiocin [periplasm] => H+ [cytosol] + Novobiocin [extracellular space]
   Genes: CL_bin_11_GM000908

Subsystem: Transport, Outer Membrane